# Metabolic pathways - Zymobacter palmae (part 3 of 6)
KEGG pathway zpl01100
Organism: Zymobacter palmae (Prokaryotes > Bacteria > other Gammaproteobacteria > Zymobacter)
Derived from the reference map by orthology, which does not show that the pathway is active here.

Fatty acid biosynthesis, initiation (module M00082, complete in this genome)
Step 1: Acetyl-CoA <=> Malonyl-CoA. ATP + Acetyl-CoA + HCO3- <=> ADP + Orthophosphate + Malonyl-CoA (R00742, EC 6.4.1.2). Catalysed by acetyl-CoA carboxylase, biotin carboxylase subunit: ZBT109_1432; acetyl-CoA carboxylase carboxyl transferase subunit alpha: ZBT109_0749; acetyl-CoA carboxylase carboxyl transferase subunit beta: ZBT109_1139; acetyl-CoA carboxylase biotin carboxyl carrier protein: ZBT109_1431.
Step 2: Malonyl-CoA <=> Malonyl-[acyl-carrier protein]. Malonyl-CoA + Acyl-carrier protein <=> CoA + Malonyl-[acyl-carrier protein] (R01626, EC 2.3.1.39). Catalysed by [acyl-carrier-protein] S-malonyltransferase: ZBT109_1982.
Step 3: From the substrate of step 1: Acetyl-CoA <=> Acetyl-[acyl-carrier protein]. Reaction R01624. No gene is listed for this step.
Step 4: Acetyl-[acyl-carrier protein] + Malonyl-[acyl-carrier protein] <=> Acetoacetyl-[acp]. Reaction R04355 (ZBT109_0346, ZBT109_0367, ZBT109_0391, ZBT109_1978), as in step 1 of module M00083.
  Alternative to steps 3-4: Acetyl-CoA + Malonyl-[acyl-carrier protein] <=> Acetoacetyl-[acp]. Acetyl-CoA + Malonyl-[acyl-carrier protein] <=> Acetoacetyl-[acp] + CoA + CO2 (R10707, EC 2.3.1.180). Catalysed by acetoacetyl-[acyl-carrier protein] synthase: ZBT109_2308.

Lipoic acid biosynthesis, plants and bacteria, octanoyl-ACP => dihydrolipoyl-E2/H (module M00881, complete in this genome)
Step 1: Octanoyl-[acp] <=> [Lipoyl-carrier protein E2]-N6-octanoyl-L-lysine. Octanoyl-[acp] + Lipoyl-carrier protein E2 <=> [Lipoyl-carrier protein E2]-N6-octanoyl-L-lysine + Acyl-carrier protein (R12427, EC 2.3.1.181). Catalysed by lipoyl(octanoyl) transferase: ZBT109_1414.
Step 2: [Lipoyl-carrier protein E2]-N6-octanoyl-L-lysine <=> Enzyme N6-(dihydrolipoyl)lysine. [Lipoyl-carrier protein E2]-N6-octanoyl-L-lysine + [Fe-S] cluster scaffold protein carrying a [4Fe-4S]2+ cluster + 2 S-Adenosyl-L-methionine + 2 Reduced [2Fe-2S] ferredoxin + 8 H+ <=> Enzyme N6-(dihydrolipoyl)lysine + [Fe-S] cluster scaffold protein + 2 Hydrogen sulfide + 4 Fe2+ + 2 L-Methionine + 2 5'-Deoxyadenosine + 2 Oxidized [2Fe-2S] ferredoxin (R12423, EC 2.8.1.8). Catalysed by lipoyl synthase: ZBT109_1413.
Step 3: From the substrate of step 1: Octanoyl-[acp] <=> [Glycine cleavage system H]-N6-octanoyl-L-lysine. Octanoyl-[acp] + Glycine cleavage system H <=> [Glycine cleavage system H]-N6-octanoyl-L-lysine + Acyl-carrier protein (R12428, EC 2.3.1.181). Catalysed by lipoyl(octanoyl) transferase: ZBT109_1414.
Step 4: [Glycine cleavage system H]-N6-octanoyl-L-lysine <=> Dihydrolipoylprotein. [Glycine cleavage system H]-N6-octanoyl-L-lysine + [Fe-S] cluster scaffold protein carrying a [4Fe-4S]2+ cluster + 2 S-Adenosyl-L-methionine + 2 Reduced [2Fe-2S] ferredoxin + 8 H+ <=> Dihydrolipoylprotein + [Fe-S] cluster scaffold protein + 2 Hydrogen sulfide + 4 Fe2+ + 2 L-Methionine + 2 5'-Deoxyadenosine + 2 Oxidized [2Fe-2S] ferredoxin (R12424, EC 2.8.1.8). Catalysed by lipoyl synthase: ZBT109_1413.

Serine biosynthesis, glycerate-3P => serine (module M00020, complete in this genome)
Step 1: 3-Phospho-D-glycerate <=> 3-Phosphonooxypyruvate. 3-Phospho-D-glycerate + NAD+ <=> 3-Phosphonooxypyruvate + NADH + H+ (R01513, EC 1.1.1.95). Catalysed by D-3-phosphoglycerate dehydrogenase / 2-oxoglutarate reductase: ZBT109_0184.
Step 2: 3-Phosphonooxypyruvate <=> O-Phospho-L-serine. O-Phospho-L-serine + 2-Oxoglutarate <=> 3-Phosphonooxypyruvate + L-Glutamate (R04173, EC 2.6.1.52). Catalysed by phosphoserine aminotransferase: ZBT109_0928.
Step 3: O-Phospho-L-serine <=> L-Serine. O-Phospho-L-serine + H2O <=> L-Serine + Orthophosphate (R00582, EC 3.1.3.3). Catalysed by phosphoserine phosphatase: ZBT109_1992.

Proline biosynthesis, glutamate => proline (module M00015, complete in this genome)
Step 1: L-Glutamate <=> L-Glutamyl 5-phosphate. ATP + L-Glutamate <=> ADP + L-Glutamyl 5-phosphate (R00239, EC 2.7.2.11). Catalysed by glutamate 5-kinase: ZBT109_0375.
Step 2: L-Glutamyl 5-phosphate <=> L-Glutamate 5-semialdehyde. L-Glutamate 5-semialdehyde + Orthophosphate + NADP+ <=> L-Glutamyl 5-phosphate + NADPH + H+ (R03313, EC 1.2.1.41). Catalysed by glutamate-5-semialdehyde dehydrogenase: ZBT109_1424.
Step 3: L-Glutamate 5-semialdehyde <=> (S)-1-Pyrroline-5-carboxylate. L-Glutamate 5-semialdehyde <=> (S)-1-Pyrroline-5-carboxylate + H2O (R03314). Non-enzymatic.
Step 4: (S)-1-Pyrroline-5-carboxylate <=> L-Proline. L-Proline + NADP+ <=> (S)-1-Pyrroline-5-carboxylate + NADPH + H+ (R01251, EC 1.5.1.2). Catalysed by pyrroline-5-carboxylate reductase: ZBT109_0277, ZBT109_1081.

UDP-Glc biosynthesis, Glc => UDP-Glc (module M00549, complete in this genome)
Step 1: alpha-D-Glucose <=> alpha-D-Glucose 6-phosphate. ATP + alpha-D-Glucose <=> ADP + alpha-D-Glucose 6-phosphate (R01786, EC 2.7.1.2). Catalysed by glucokinase: ZBT109_2397.
Step 2: alpha-D-Glucose 6-phosphate <=> D-Glucose 1-phosphate. D-Glucose 1-phosphate <=> alpha-D-Glucose 6-phosphate (R00959, EC 5.4.2.2). Catalysed by phosphomannomutase / phosphoglucomutase: ZBT109_0496.
Step 3: D-Glucose 1-phosphate <=> UDP-glucose. UTP + D-Glucose 1-phosphate <=> Diphosphate + UDP-glucose (R00289, EC 2.7.7.9). Catalysed by UTP--glucose-1-phosphate uridylyltransferase: ZBT109_1445.

Betaine biosynthesis, choline => betaine (module M00555, complete in this genome)
Step 1: Choline <=> Betaine aldehyde. Choline + Acceptor <=> Betaine aldehyde + Reduced acceptor (R01025, EC 1.1.99.1). Catalysed by choline dehydrogenase: ZBT109_0681.
Step 2: Betaine aldehyde <=> Betaine. Betaine aldehyde + NAD+ + H2O <=> Betaine + NADH + 2 H+ (R02565, EC 1.2.1.8). Catalysed by betaine-aldehyde dehydrogenase: ZBT109_1537. Alternatively: Betaine aldehyde + NADP+ + H2O <=> Betaine + NADPH + 2 H+ (R02566, EC 1.2.1.8). Catalysed by betaine-aldehyde dehydrogenase: ZBT109_1537.

Phosphatidylethanolamine (PE) biosynthesis, PA => PS => PE (module M00093, complete in this genome)
Step 1: Phosphatidate <=> CDP-diacylglycerol. CTP + Phosphatidate <=> Diphosphate + CDP-diacylglycerol (R01799, EC 2.7.7.41). Catalysed by phosphatidate cytidylyltransferase: ZBT109_0709, ZBT109_0735.
Step 2: CDP-diacylglycerol <=> Phosphatidylserine. CDP-diacylglycerol + L-Serine <=> CMP + Phosphatidylserine (R01800, EC 2.7.8.8). Catalysed by CDP-diacylglycerol---serine O-phosphatidyltransferase: ZBT109_0507.
Step 3: Phosphatidylserine <=> Phosphatidylethanolamine. Phosphatidylserine <=> Phosphatidylethanolamine + CO2 (R02055, EC 4.1.1.65). Catalysed by phosphatidylserine decarboxylase: ZBT109_1878.

Arginine biosynthesis, ornithine => arginine (module M00844, complete in this genome)
Step 1: Carbamoyl phosphate + L-Ornithine <=> L-Citrulline. Carbamoyl phosphate + L-Ornithine <=> Orthophosphate + L-Citrulline (R01398, EC 2.1.3.3). Catalysed by ornithine carbamoyltransferase: ZBT109_0072.
Step 2: L-Citrulline + L-Aspartate <=> N-(L-Arginino)succinate. ATP + L-Citrulline + L-Aspartate <=> AMP + Diphosphate + N-(L-Arginino)succinate (R01954, EC 6.3.4.5). Catalysed by argininosuccinate synthase: ZBT109_0972.
Step 3: N-(L-Arginino)succinate <=> L-Arginine + Fumarate. N-(L-Arginino)succinate <=> Fumarate + L-Arginine (R01086, EC 4.3.2.1). Catalysed by argininosuccinate lyase: ZBT109_2438.

Cysteine biosynthesis, serine => cysteine (module M00021, complete in this genome)
Step 1: L-Serine <=> O-Acetyl-L-serine. L-Serine + Acetyl-CoA <=> O-Acetyl-L-serine + CoA (R00586, EC 2.3.1.30). Catalysed by serine O-acetyltransferase: ZBT109_2260.
Step 2: O-Acetyl-L-serine + Hydrogen sulfide <=> L-Cysteine. O-Acetyl-L-serine + Hydrogen sulfide <=> L-Cysteine + Acetate (R00897, EC 2.5.1.47). Catalysed by cysteine synthase: ZBT109_0651.

Glutathione biosynthesis, glutamate => glutathione (module M00118, complete in this genome)
Step 1: L-Glutamate <=> gamma-L-Glutamyl-L-cysteine. ATP + L-Glutamate + L-Cysteine <=> ADP + Orthophosphate + gamma-L-Glutamyl-L-cysteine (R00894, EC 6.3.2.2). Catalysed by glutamate---cysteine ligase: ZBT109_0518.
Step 2: gamma-L-Glutamyl-L-cysteine <=> Glutathione. ATP + gamma-L-Glutamyl-L-cysteine + Glycine <=> ADP + Orthophosphate + Glutathione (R00497, EC 6.3.2.3). Catalysed by glutathione synthase: ZBT109_0179.

Proline degradation, proline => glutamate (module M00970, complete in this genome)
Step 1: L-Proline <=> (S)-1-Pyrroline-5-carboxylate. L-Proline + Quinone <=> (S)-1-Pyrroline-5-carboxylate + Hydroquinone (R01253, EC 1.5.5.2). Catalysed by RHH-type transcriptional regulator, proline utilization regulon repressor / proline dehydrogenase / delta 1-pyrroline-5-carboxylate dehydrogenase: ZBT109_1034.
Step 2: (S)-1-Pyrroline-5-carboxylate <=> L-Glutamate 5-semialdehyde. L-Glutamate 5-semialdehyde <=> (S)-1-Pyrroline-5-carboxylate + H2O (R03314). Non-enzymatic.
Step 3: L-Glutamate 5-semialdehyde <=> L-Glutamate. L-Glutamate 5-semialdehyde + NADP+ + H2O <=> L-Glutamate + NADPH + H+ (R13148, EC 1.2.1.88). Catalysed by RHH-type transcriptional regulator, proline utilization regulon repressor / proline dehydrogenase / delta 1-pyrroline-5-carboxylate dehydrogenase: ZBT109_1034.

Cobalamin biosynthesis, aerobic, uroporphyrinogen III => precorrin 2 => cobyrinate a,c-diamide (module M00925, partly present)
Step 1: Uroporphyrinogen III <=> Precorrin 2. Reaction R03194 (ZBT109_2007, ZBT109_2435), as in step 6 of module M00846.
Step 2: Precorrin 2 <=> Precorrin 3A. S-Adenosyl-L-methionine + Precorrin 2 <=> S-Adenosyl-L-homocysteine + Precorrin 3A + H+ (R03948, EC 2.1.1.130). Catalysed by precorrin-2/cobalt-factor-2 C20-methyltransferase: ZBT109_0853.
Step 3: Precorrin 3A <=> Precorrin 3B. Precorrin 3A + Oxygen + NADH + H+ <=> Precorrin 3B + NAD+ + H2O (R05217, EC 1.14.13.83). Catalysed by precorrin-3B synthase: ZBT109_0851.
Step 4: Precorrin 3B <=> Precorrin 4. S-Adenosyl-L-methionine + Precorrin 3B <=> S-Adenosyl-L-homocysteine + Precorrin 4 (R05180, EC 2.1.1.131). Catalysed by precorrin-3B C17-methyltransferase / cobalt-factor III methyltransferase: ZBT109_0854.
Step 5: Precorrin 4 <=> Precorrin 5. S-Adenosyl-L-methionine + Precorrin 4 <=> S-Adenosyl-L-homocysteine + Precorrin 5 (R05181, EC 2.1.1.133). Catalysed by precorrin-4/cobalt-precorrin-4 C11-methyltransferase: ZBT109_0858.
Step 6: Precorrin 5 <=> Precorrin 6X. Precorrin 6X + Acetate + S-Adenosyl-L-homocysteine <=> Precorrin 5 + S-Adenosyl-L-methionine + H2O (R05219, EC 2.1.1.152). Catalysed by precorrin-6A synthase: ZBT109_2265.
Step 7: Precorrin 6X <=> Precorrin 6Y. Precorrin 6Y + NADP+ <=> Precorrin 6X + NADPH + H+ (R05150, EC 1.3.1.54). Catalysed by precorrin-6A/cobalt-precorrin-6A reductase: ZBT109_0856.
Step 8: Precorrin 6Y <=> Precorrin 8X. 2 S-Adenosyl-L-methionine + Precorrin 6Y <=> 2 S-Adenosyl-L-homocysteine + Precorrin 8X + CO2 (R05149, EC 2.1.1.132). Catalysed by precorrin-6B C5,15-methyltransferase / cobalt-precorrin-6B C5,C15-methyltransferase: ZBT109_0857.
Step 9: Precorrin 8X <=> Hydrogenobyrinate (R05177, EC 5.4.99.61). Catalysed by precorrin-8X/cobalt-precorrin-8 methylmutase: ZBT109_0852.
Step 10: Hydrogenobyrinate <=> Hydrogenobyrinate a,c diamide. Hydrogenobyrinate + 2 L-Glutamine + 2 ATP + 2 H2O <=> Hydrogenobyrinate a,c diamide + 2 Orthophosphate + 2 L-Glutamate + 2 ADP (R05224, EC 6.3.5.9). Catalysed by cobyrinic acid a,c-diamide synthase: ZBT109_1523.
Step 11: Hydrogenobyrinate a,c diamide <=> Cob(II)yrinate a,c diamide. Hydrogenobyrinate a,c diamide + Cobalt ion + ATP + H2O <=> Cob(II)yrinate a,c diamide + Orthophosphate + ADP + H+ (R05227, EC 6.6.1.2). Catalysed by cobaltochelatase CobN: ZBT109_1526.

Pentose phosphate pathway (Pentose phosphate cycle) (module M00004, partly present)
Step 1: beta-D-Glucose 6-phosphate <=> D-Glucono-1,5-lactone 6-phosphate. Reaction R02736 (ZBT109_2407), as in step 1 of module M00008. Alternatively: beta-D-Glucose 6-phosphate + NAD+ <=> D-Glucono-1,5-lactone 6-phosphate + NADH + H+ (R10907, EC 1.1.1.363). Catalysed by glucose-6-phosphate 1-dehydrogenase: ZBT109_2407.
Step 2: D-Glucono-1,5-lactone 6-phosphate <=> 6-Phospho-D-gluconate. Reaction R02035 (ZBT109_2406, ZBT109_0875), as in step 2 of module M00008.
Step 3: 6-Phospho-D-gluconate <=> D-Ribulose 5-phosphate. Reaction R01528 or R10221. No gene is listed for this step.
Step 4: D-Ribulose 5-phosphate <=> D-Xylulose 5-phosphate. Reaction R01529 (ZBT109_1286), as in step 4 of module M00007.
Step 5: From the product of step 3: D-Ribulose 5-phosphate <=> D-Ribose 5-phosphate. Reaction R01056 (ZBT109_0155, ZBT109_0156), as in step 5 of module M00007.
Step 6: D-Ribose 5-phosphate + D-Xylulose 5-phosphate <=> Sedoheptulose 7-phosphate + D-Glyceraldehyde 3-phosphate. Reaction R01641 (ZBT109_2661), as in step 3 of module M00007.
Step 7: Sedoheptulose 7-phosphate + D-Glyceraldehyde 3-phosphate <=> D-Erythrose 4-phosphate + D-Fructose 6-phosphate. Reaction R08575 (ZBT109_2267), as in step 2 of module M00007.
Step 8: D-Erythrose 4-phosphate + D-Xylulose 5-phosphate <=> D-Fructose 6-phosphate + D-Glyceraldehyde 3-phosphate. Reaction R01067 (ZBT109_2661), as in step 1 of module M00007.
Step 9: D-Fructose 6-phosphate <=> alpha-D-Glucose 6-phosphate. alpha-D-Glucose 6-phosphate <=> D-Fructose 6-phosphate (R13199, EC 5.3.1.9). Catalysed by glucose-6-phosphate isomerase: ZBT109_1996.
Step 10: alpha-D-Glucose 6-phosphate <=> beta-D-Glucose 6-phosphate (R02739, EC 5.1.3.15, 5.3.1.9). Catalysed by glucose-6-phosphate 1-epimerase: ZBT109_2398; glucose-6-phosphate isomerase: ZBT109_1996.

Cobalamin biosynthesis, anaerobic, uroporphyrinogen III => sirohydrochlorin => cobyrinate a,c-diamide (module M00924, partly present)
Step 1: Uroporphyrinogen III <=> Precorrin 2. Reaction R03194 (ZBT109_2007, ZBT109_2435), as in step 6 of module M00846.
Step 2: Precorrin 2 <=> Sirohydrochlorin. Reaction R03947 (ZBT109_2007), as in step 7 of module M00846.
Step 3: Sirohydrochlorin <=> Cobalt-sirohydrochlorin. Reaction R05807. No gene is listed for this step.
Step 4: Cobalt-sirohydrochlorin <=> Cobalt-factor III. Cobalt-sirohydrochlorin + S-Adenosyl-L-methionine <=> Cobalt-factor III + S-Adenosyl-L-homocysteine (R05808, EC 2.1.1.151). Catalysed by precorrin-2/cobalt-factor-2 C20-methyltransferase: ZBT109_0853.
Step 5: Cobalt-factor III <=> Cobalt-precorrin 4. S-Adenosyl-L-methionine + Cobalt-factor III + Reduced acceptor <=> S-Adenosyl-L-homocysteine + Cobalt-precorrin 4 + Acceptor (R11580, EC 2.1.1.272). Catalysed by precorrin-3B C17-methyltransferase / cobalt-factor III methyltransferase: ZBT109_0854.
Step 6: Cobalt-precorrin 4 <=> Cobalt-precorrin 5A. Cobalt-precorrin 4 + S-Adenosyl-L-methionine <=> Cobalt-precorrin 5A + S-Adenosyl-L-homocysteine (R05810, EC 2.1.1.271). Catalysed by precorrin-4/cobalt-precorrin-4 C11-methyltransferase: ZBT109_0858.
Step 7: Cobalt-precorrin 5A <=> Cobalt-precorrin 5B. Reaction R07772. No gene is listed for this step.
Step 8: Cobalt-precorrin 5B <=> Cobalt-precorrin 6. Reaction R07773. No gene is listed for this step.
Step 9: Cobalt-precorrin 6 <=> Cobalt-dihydro-precorrin 6. Cobalt-precorrin 6 + NADH + H+ <=> Cobalt-dihydro-precorrin 6 + NAD+ (R05812, EC 1.3.1.106). Catalysed by precorrin-6A/cobalt-precorrin-6A reductase: ZBT109_0856.
Step 10: Cobalt-dihydro-precorrin 6 <=> Cobalt-precorrin 7. Cobalt-dihydro-precorrin 6 + S-Adenosyl-L-methionine <=> Cobalt-precorrin 7 + S-Adenosyl-L-homocysteine + CO2 (R07774, EC 2.1.1.196). Catalysed by precorrin-6B C5,15-methyltransferase / cobalt-precorrin-6B C5,C15-methyltransferase: ZBT109_0857.
Step 11: Cobalt-precorrin 7 <=> Cobalt-precorrin 8. Cobalt-precorrin 7 + S-Adenosyl-L-methionine <=> Cobalt-precorrin 8 + S-Adenosyl-L-homocysteine (R07775, EC 2.1.1.289). Catalysed by precorrin-6B C5,15-methyltransferase / cobalt-precorrin-6B C5,C15-methyltransferase: ZBT109_0857.
Step 12: Cobalt-precorrin 8 <=> Cobyrinate (R05814, EC 5.4.99.60). Catalysed by precorrin-8X/cobalt-precorrin-8 methylmutase: ZBT109_0852.
Step 13: Cobyrinate <=> Cob(II)yrinate a,c diamide. Cobyrinate + 2 L-Glutamine + 2 ATP + 2 H2O <=> Cob(II)yrinate a,c diamide + 2 L-Glutamate + 2 ADP + 2 Orthophosphate (R05815, EC 6.3.5.11). Catalysed by cobyrinic acid a,c-diamide synthase: ZBT109_1523.

KDO2-lipid A biosynthesis, Raetz pathway, LpxL-LpxM type (module M00060, partly present)
Step 1: UDP-N-acetyl-alpha-D-glucosamine <=> UDP-3-O-(3-hydroxytetradecanoyl)-N-acetylglucosamine. (3R)-3-Hydroxytetradecanoyl-[acyl-carrier protein] + UDP-N-acetyl-alpha-D-glucosamine <=> Acyl-carrier protein + UDP-3-O-(3-hydroxytetradecanoyl)-N-acetylglucosamine (R04567, EC 2.3.1.129). Catalysed by UDP-N-acetylglucosamine acyltransferase: ZBT109_0744.
Step 2: UDP-3-O-(3-hydroxytetradecanoyl)-N-acetylglucosamine <=> UDP-3-O-(3-hydroxytetradecanoyl)-D-glucosamine. UDP-3-O-(3-hydroxytetradecanoyl)-N-acetylglucosamine + H2O <=> UDP-3-O-(3-hydroxytetradecanoyl)-D-glucosamine + Acetate (R04587, EC 3.5.1.108). Catalysed by UDP-3-O-[3-hydroxymyristoyl] N-acetylglucosamine deacetylase: ZBT109_0909.
Step 3: UDP-3-O-(3-hydroxytetradecanoyl)-D-glucosamine <=> UDP-2,3-bis(3-hydroxytetradecanoyl)glucosamine. UDP-3-O-(3-hydroxytetradecanoyl)-D-glucosamine + (3R)-3-Hydroxytetradecanoyl-[acyl-carrier protein] <=> UDP-2,3-bis(3-hydroxytetradecanoyl)glucosamine + Acyl-carrier protein (R04550, EC 2.3.1.191). Catalysed by UDP-3-O-[3-hydroxymyristoyl] glucosamine N-acyltransferase: ZBT109_0741.
Step 4: UDP-2,3-bis(3-hydroxytetradecanoyl)glucosamine <=> Lipid X. UDP-2,3-bis(3-hydroxytetradecanoyl)glucosamine + H2O <=> UMP + Lipid X (R04549, EC 3.6.1.54). Catalysed by UDP-2,3-diacylglucosamine hydrolase: ZBT109_1050.
Step 5: UDP-2,3-bis(3-hydroxytetradecanoyl)glucosamine + Lipid X <=> Lipid A disaccharide. UDP-2,3-bis(3-hydroxytetradecanoyl)glucosamine + Lipid X <=> UDP + Lipid A disaccharide (R04606, EC 2.4.1.182). Catalysed by lipid-A-disaccharide synthase: ZBT109_0746.
Step 6: Lipid A disaccharide <=> 2,3,2'3'-Tetrakis(3-hydroxytetradecanoyl)-D-glucosaminyl-1,6-beta-D-glucosamine 1,4'-bisphosphate. ATP + Lipid A disaccharide <=> ADP + 2,3,2'3'-Tetrakis(3-hydroxytetradecanoyl)-D-glucosaminyl-1,6-beta-D-glucosamine 1,4'-bisphosphate (R04657, EC 2.7.1.130). Catalysed by tetraacyldisaccharide 4'-kinase: ZBT109_1908.
Step 7: 2,3,2'3'-Tetrakis(3-hydroxytetradecanoyl)-D-glucosaminyl-1,6-beta-D-glucosamine 1,4'-bisphosphate <=> 3-Deoxy-D-manno-octulosonyl-lipid IV(A). 2,3,2'3'-Tetrakis(3-hydroxytetradecanoyl)-D-glucosaminyl-1,6-beta-D-glucosamine 1,4'-bisphosphate + CMP-3-deoxy-D-manno-octulosonate <=> 3-Deoxy-D-manno-octulosonyl-lipid IV(A) + CMP (R04658, EC 2.4.99.12). Catalysed by 3-deoxy-D-manno-octulosonic-acid transferase: ZBT109_0135.
Step 8: 3-Deoxy-D-manno-octulosonyl-lipid IV(A) <=> KDO2-lipid IVA. 3-Deoxy-D-manno-octulosonyl-lipid IV(A) + CMP-3-deoxy-D-manno-octulosonate <=> KDO2-lipid IVA + CMP (R05074, EC 2.4.99.13). Catalysed by 3-deoxy-D-manno-octulosonic-acid transferase: ZBT109_0135.
Step 9: KDO2-lipid IVA <=> Lauroyl-KDO2-lipid IV(A). Dodecanoyl-[acyl-carrier protein] + KDO2-lipid IVA <=> Lauroyl-KDO2-lipid IV(A) + Acyl-carrier protein (R05146, EC 2.3.1.241). Catalysed by Kdo2-lipid IVA lauroyltransferase/acyltransferase: ZBT109_2034, ZBT109_2055.
Step 10: Lauroyl-KDO2-lipid IV(A) <=> KDO2-lipid A. Reaction R05075. No gene is listed for this step.

Ubiquinone biosynthesis, prokaryotes, chorismate (+ polyprenyl-PP) => ubiquinol (module M00117, partly present)
Step 1: Chorismate <=> 4-Hydroxybenzoate. Reaction R01302 (ZBT109_1740), as in step 1 of module M00989.
Step 2: 4-Hydroxybenzoate + all-trans-Polyprenyl diphosphate <=> 4-Hydroxy-3-polyprenylbenzoate. Reaction R05000 (ZBT109_0082), as in step 2 of module M00989.
Step 3: 4-Hydroxy-3-polyprenylbenzoate <=> 2-Polyprenylphenol. Reaction R04985 (ZBT109_0752, ZBT109_1014), as in step 3 of module M00989.
Step 4: 2-Polyprenylphenol <=> 2-Polyprenyl-6-hydroxyphenol. 2-Polyprenylphenol + NADPH + H+ + Oxygen <=> 2-Polyprenyl-6-hydroxyphenol + NADP+ + H2O (R08768, EC 1.14.13.240). Catalysed by 2-polyprenylphenol 6-hydroxylase: ZBT109_0169.
Step 5: 2-Polyprenyl-6-hydroxyphenol <=> 2-Polyprenyl-6-methoxyphenol. Reaction R08769 (ZBT109_1446), as in step 5 of module M00989.
Step 6: 2-Polyprenyl-6-methoxyphenol <=> 2-Methoxy-6-all-trans-polyprenyl-1,4-benzoquinol. 2-Polyprenyl-6-methoxyphenol + Oxygen <=> 2-Methoxy-6-all-trans-polyprenyl-1,4-benzoquinol + H2O (R12658, EC 1.14.13.-). Catalysed by 2-octaprenyl-6-methoxyphenol hydroxylase: ZBT109_0168.
Step 7: 2-Methoxy-6-all-trans-polyprenyl-1,4-benzoquinol <=> 5-Methoxy-2-methyl-3-(all-trans-polyprenyl)benzene-1,4-diol. Reaction R09737 (ZBT109_0768), as in step 7 of module M00989.
Step 8: 5-Methoxy-2-methyl-3-(all-trans-polyprenyl)benzene-1,4-diol <=> 3-Demethylubiquinol. Reaction R12067. No gene is listed for this step.
Step 9: 3-Demethylubiquinol <=> Ubiquinol. Reaction R12657 (ZBT109_1446), as in step 9 of module M00989.

Citrate cycle (TCA cycle, Krebs cycle) (module M00009, partly present)
Step 1: Acetyl-CoA + Oxaloacetate <=> Citrate. Reaction R00351 (ZBT109_1174), as in step 1 of module M00010.
Step 2: Citrate <=> Isocitrate. Reaction R01325 (ZBT109_1049), as in step 2 of module M00010. Then: Reaction R01900 (ZBT109_1049), as in step 2 of module M00010. Alternatively: Reaction R01324 (ZBT109_1049), as in step 2 of module M00010.
Step 3: Isocitrate <=> 2-Oxoglutarate. Reaction R00709 (ZBT109_2687), as in step 3 of module M00010.
Step 4: 2-Oxoglutarate + Enzyme N6-(lipoyl)lysine => [Dihydrolipoyllysine-residue succinyltransferase] S-succinyldihydrolipoyllysine. 2-Oxoglutarate + Thiamin diphosphate <=> 3-Carboxy-1-hydroxypropyl-ThPP + CO2 (R00621, EC 1.2.4.2). Catalysed by 2-oxoglutarate dehydrogenase E1 component: ZBT109_1175. Then: 3-Carboxy-1-hydroxypropyl-ThPP + Enzyme N6-(lipoyl)lysine <=> [Dihydrolipoyllysine-residue succinyltransferase] S-succinyldihydrolipoyllysine + Thiamin diphosphate (R03316, EC 1.2.4.2). Catalysed by 2-oxoglutarate dehydrogenase E1 component: ZBT109_1175. Alternatively: 2-Oxoglutarate + Enzyme N6-(lipoyl)lysine <=> [Dihydrolipoyllysine-residue succinyltransferase] S-succinyldihydrolipoyllysine + CO2 (R01700, EC 1.2.4.2). Catalysed by 2-oxoglutarate dehydrogenase E1 component: ZBT109_1175.
Step 5: [Dihydrolipoyllysine-residue succinyltransferase] S-succinyldihydrolipoyllysine => Succinyl-CoA + Enzyme N6-(dihydrolipoyl)lysine. Succinyl-CoA + Enzyme N6-(dihydrolipoyl)lysine <=> CoA + [Dihydrolipoyllysine-residue succinyltransferase] S-succinyldihydrolipoyllysine (R02570, EC 2.3.1.61). Catalysed by 2-oxoglutarate dehydrogenase E2 component (dihydrolipoamide succinyltransferase): ZBT109_1176.
Step 6: Enzyme N6-(dihydrolipoyl)lysine <=> Enzyme N6-(lipoyl)lysine. Enzyme N6-(dihydrolipoyl)lysine + NAD+ <=> Enzyme N6-(lipoyl)lysine + NADH + H+ (R07618, EC 1.8.1.4). Catalysed by dihydrolipoyl dehydrogenase: ZBT109_0395, ZBT109_1177.
Step 7: Succinyl-CoA <=> Succinate. ATP + Succinate + CoA <=> ADP + Orthophosphate + Succinyl-CoA (R00405, EC 6.2.1.5). Catalysed by succinyl-CoA synthetase alpha subunit: ZBT109_0088; succinyl-CoA synthetase beta subunit: ZBT109_0089.
Step 8: Succinate <=> Fumarate. Reaction R02164. No gene is listed for this step.
Step 9: Fumarate <=> (S)-Malate. (S)-Malate <=> Fumarate + H2O (R01082, EC 4.2.1.2). Catalysed by fumarate hydratase, class I: ZBT109_1248.
Step 10: (S)-Malate <=> Oxaloacetate. Reaction R00342 or R00361. No gene is listed for this step.

Methionine biosynthesis, aspartate => homoserine => methionine (module M00017, partly present)
Step 1: L-Aspartate <=> 4-Phospho-L-aspartate. Reaction R00480 (ZBT109_1793), as in step 1 of module M00016.
Step 2: 4-Phospho-L-aspartate <=> L-Aspartate 4-semialdehyde. Reaction R02291 (ZBT109_1136), as in step 2 of module M00016.
Step 3: L-Aspartate 4-semialdehyde <=> L-Homoserine. Reaction R01773 (ZBT109_0459), as in step 3 of module M00018. Alternatively: Reaction R01775 (ZBT109_0459), as in step 3 of module M00018.
Step 4: L-Homoserine <=> O-Succinyl-L-homoserine. Succinyl-CoA + L-Homoserine <=> CoA + O-Succinyl-L-homoserine (R01777, EC 2.3.1.46). Catalysed by homoserine O-acetyltransferase/O-succinyltransferase: ZBT109_0275.
Step 5: O-Succinyl-L-homoserine <=> L-Cystathionine. Reaction R03260. No gene is listed for this step.
Step 6: From the product of step 3: L-Homoserine <=> O-Phospho-L-homoserine. Reaction R01771 (ZBT109_0826), as in step 4 of module M00018.
Step 7: O-Phospho-L-homoserine <=> L-Cystathionine. Reaction R13363. No gene is listed for this step.
Step 8: L-Cystathionine <=> L-Homocysteine. L-Cystathionine + H2O <=> L-Homocysteine + Ammonia + Pyruvate (R01286, EC 4.4.1.13). Catalysed by cysteine-S-conjugate beta-lyase: ZBT109_0717.
Step 9: L-Homocysteine <=> L-Methionine. 5-Methyltetrahydropteroyltri-L-glutamate + L-Homocysteine <=> Tetrahydropteroyltri-L-glutamate + L-Methionine (R04405, EC 2.1.1.14). Catalysed by 5-methyltetrahydropteroyltriglutamate--homocysteine methyltransferase: ZBT109_0758.

C5 isoprenoid biosynthesis, non-mevalonate pathway (module M00096, partly present)
Step 1: D-Glyceraldehyde 3-phosphate + Pyruvate <=> 1-Deoxy-D-xylulose 5-phosphate. Pyruvate + D-Glyceraldehyde 3-phosphate <=> 1-Deoxy-D-xylulose 5-phosphate + CO2 (R05636, EC 2.2.1.7). Catalysed by 1-deoxy-D-xylulose-5-phosphate synthase: ZBT109_0188.
Step 2: 1-Deoxy-D-xylulose 5-phosphate <=> 2-C-Methyl-D-erythritol 4-phosphate. 2-C-Methyl-D-erythritol 4-phosphate + NADP+ <=> 1-Deoxy-D-xylulose 5-phosphate + NADPH + H+ (R05688, EC 1.1.1.267). Catalysed by 1-deoxy-D-xylulose-5-phosphate reductoisomerase: ZBT109_0736.
Step 3: 2-C-Methyl-D-erythritol 4-phosphate <=> 4-(Cytidine 5'-diphospho)-2-C-methyl-D-erythritol. 2-C-Methyl-D-erythritol 4-phosphate + CTP <=> 4-(Cytidine 5'-diphospho)-2-C-methyl-D-erythritol + Diphosphate (R05633, EC 2.7.7.60). Catalysed by 2-C-methyl-D-erythritol 4-phosphate cytidylyltransferase: ZBT109_2051.
Step 4: 4-(Cytidine 5'-diphospho)-2-C-methyl-D-erythritol <=> 2-Phospho-4-(cytidine 5'-diphospho)-2-C-methyl-D-erythritol. 4-(Cytidine 5'-diphospho)-2-C-methyl-D-erythritol + ATP <=> 2-Phospho-4-(cytidine 5'-diphospho)-2-C-methyl-D-erythritol + ADP (R05634, EC 2.7.1.148). Catalysed by 4-diphosphocytidyl-2-C-methyl-D-erythritol kinase: ZBT109_2169.
Step 5: 2-Phospho-4-(cytidine 5'-diphospho)-2-C-methyl-D-erythritol <=> 2-C-Methyl-D-erythritol 2,4-cyclodiphosphate. 2-Phospho-4-(cytidine 5'-diphospho)-2-C-methyl-D-erythritol <=> 2-C-Methyl-D-erythritol 2,4-cyclodiphosphate + CMP (R05637, EC 4.6.1.12). Catalysed by 2-C-methyl-D-erythritol 2,4-cyclodiphosphate synthase: ZBT109_2050.
Step 6: 2-C-Methyl-D-erythritol 2,4-cyclodiphosphate <=> 1-Hydroxy-2-methyl-2-butenyl 4-diphosphate. 2-C-Methyl-D-erythritol 2,4-cyclodiphosphate + 2 Reduced ferredoxin <=> 1-Hydroxy-2-methyl-2-butenyl 4-diphosphate + H2O + 2 Oxidized ferredoxin (R08689, EC 1.17.7.1). Catalysed by (E)-4-hydroxy-3-methylbut-2-enyl-diphosphate synthase: ZBT109_2378. Alternatively: 1-Hydroxy-2-methyl-2-butenyl 4-diphosphate + H2O + Oxidized flavodoxin <=> 2-C-Methyl-D-erythritol 2,4-cyclodiphosphate + Reduced flavodoxin (R10859, EC 1.17.7.3). Catalysed by (E)-4-hydroxy-3-methylbut-2-enyl-diphosphate synthase: ZBT109_2378.
Step 7: 1-Hydroxy-2-methyl-2-butenyl 4-diphosphate <=> Isopentenyl diphosphate. 1-Hydroxy-2-methyl-2-butenyl 4-diphosphate + 2 Reduced ferredoxin + 2 H+ <=> Isopentenyl diphosphate + 2 Oxidized ferredoxin + H2O (R05884, EC 1.17.7.4). Catalysed by 4-hydroxy-3-methylbut-2-en-1-yl diphosphate reductase: ZBT109_0382.
Step 8: Isopentenyl diphosphate <=> Dimethylallyl diphosphate. Reaction R01123. No gene is listed for this step.

Pimeloyl-ACP biosynthesis, BioC-BioH pathway, malonyl-ACP => pimeloyl-ACP (module M00572, partly present)
Step 1: Malonyl-[acyl-carrier protein] <=> Malonyl-[acp] methyl ester. S-Adenosyl-L-methionine + Malonyl-[acyl-carrier protein] <=> S-Adenosyl-L-homocysteine + Malonyl-[acp] methyl ester (R09543, EC 2.1.1.197). Catalysed by malonyl-CoA O-methyltransferase: ZBT109_1382.
Step 2: Malonyl-[acp] methyl ester <=> 3-Ketoglutaryl-[acp] methyl ester. Malonyl-[acp] methyl ester + Malonyl-[acyl-carrier protein] <=> 3-Ketoglutaryl-[acp] methyl ester + CO2 + Acyl-carrier protein (R10115, EC 2.3.1.179, 2.3.1.41). Catalysed by 3-oxoacyl-[acyl-carrier-protein] synthase I: ZBT109_0346; 3-oxoacyl-[acyl-carrier-protein] synthase II: ZBT109_0367, ZBT109_0391, ZBT109_1978.
Step 3: 3-Ketoglutaryl-[acp] methyl ester <=> 3-Hydroxyglutaryl-[acp] methyl ester. 3-Ketoglutaryl-[acp] methyl ester + NADPH + H+ <=> 3-Hydroxyglutaryl-[acp] methyl ester + NADP+ (R10116, EC 1.1.1.100). Catalysed by 3-oxoacyl-[acyl-carrier protein] reductase: ZBT109_1299, ZBT109_1981, ZBT109_2455.
Step 4: 3-Hydroxyglutaryl-[acp] methyl ester <=> Enoylglutaryl-[acp] methyl ester. 3-Hydroxyglutaryl-[acp] methyl ester <=> Enoylglutaryl-[acp] methyl ester + H2O (R10117, EC 4.2.1.59). Catalysed by 3-hydroxyacyl-[acyl-carrier-protein] dehydratase: ZBT109_0742.
Step 5: Enoylglutaryl-[acp] methyl ester <=> Glutaryl-[acp] methyl ester. Reaction R10118. No gene is listed for this step.
Step 6: Glutaryl-[acp] methyl ester <=> 3-Ketopimeloyl-[acp] methyl ester. Glutaryl-[acp] methyl ester + Malonyl-[acyl-carrier protein] <=> 3-Ketopimeloyl-[acp] methyl ester + CO2 + Acyl-carrier protein (R10119, EC 2.3.1.179, 2.3.1.41). Catalysed by 3-oxoacyl-[acyl-carrier-protein] synthase I: ZBT109_0346; 3-oxoacyl-[acyl-carrier-protein] synthase II: ZBT109_0367, ZBT109_0391, ZBT109_1978.
Step 7: 3-Ketopimeloyl-[acp] methyl ester <=> 3-Hydroxypimeloyl-[acp] methyl ester. 3-Ketopimeloyl-[acp] methyl ester + NADPH + H+ <=> 3-Hydroxypimeloyl-[acp] methyl ester + NADP+ (R10120, EC 1.1.1.100). Catalysed by 3-oxoacyl-[acyl-carrier protein] reductase: ZBT109_1299, ZBT109_1981, ZBT109_2455.
Step 8: 3-Hydroxypimeloyl-[acp] methyl ester <=> Enoylpimeloyl-[acp] methyl ester. 3-Hydroxypimeloyl-[acp] methyl ester <=> Enoylpimeloyl-[acp] methyl ester + H2O (R10121, EC 4.2.1.59). Catalysed by 3-hydroxyacyl-[acyl-carrier-protein] dehydratase: ZBT109_0742.
Step 9: Enoylpimeloyl-[acp] methyl ester <=> Pimeloyl-[acyl-carrier protein] methyl ester. Reaction R10122. No gene is listed for this step.
Step 10: Pimeloyl-[acyl-carrier protein] methyl ester <=> Pimeloyl-[acyl-carrier protein]. Pimeloyl-[acyl-carrier protein] methyl ester + H2O <=> Pimeloyl-[acyl-carrier protein] + Methanol (R09725, EC 3.1.1.85). Catalysed by pimeloyl-[acyl-carrier protein] methyl ester esterase: ZBT109_1381.

Thiamine biosynthesis, prokaryotes, AIR (+ DXP/tyrosine) => TMP/TPP (module M00127, partly present)
Step 1: Sulfur-carrier protein <=> Adenylyl-[sulfur-carrier protein]. Sulfur-carrier protein + ATP <=> Adenylyl-[sulfur-carrier protein] + Diphosphate (R07459, EC 2.7.7.73). Catalysed by sulfur carrier protein ThiS adenylyltransferase: ZBT109_1918.
Step 2: Adenylyl-[sulfur-carrier protein] <=> Thiocarboxy-[sulfur-carrier protein]. Reaction R07461. No gene is listed for this step.
Step 3: New starting compound: L-Tyrosine <=> Iminoglycine. L-Tyrosine + S-Adenosyl-L-methionine + Reduced acceptor <=> Iminoglycine + 4-Cresol + 5'-Deoxyadenosine + L-Methionine + Acceptor (R10246, EC 4.1.99.19). Catalysed by 2-iminoacetate synthase: ZBT109_1922.
Step 4: 1-Deoxy-D-xylulose 5-phosphate + Iminoglycine + Thiocarboxy-[sulfur-carrier protein] <=> 2-[(2R,5Z)-2-Carboxy-4-methylthiazol-5(2H)-ylidene]ethyl phosphate. 1-Deoxy-D-xylulose 5-phosphate + Iminoglycine + Thiocarboxy-[sulfur-carrier protein] <=> 2-[(2R,5Z)-2-Carboxy-4-methylthiazol-5(2H)-ylidene]ethyl phosphate + Sulfur-carrier protein + 2 H2O (R10247, EC 2.8.1.10). Catalysed by thiazole synthase: ZBT109_1921.
Step 5: 2-[(2R,5Z)-2-Carboxy-4-methylthiazol-5(2H)-ylidene]ethyl phosphate <=> 2-(2-Carboxy-4-methylthiazol-5-yl)ethyl phosphate. Reaction R09977. No gene is listed for this step.
